Pathway: Biosynthesis of amino acids - Candidatus Wolbachia massiliensis
KEGG pathway wms01230
Organism: Candidatus Wolbachia massiliensis (Prokaryotes > Bacteria > Alphaproteobacteria > Wolbachia)
Genes are placed on KEGG's reference pathway by orthology. The organism may not use every step.
Only part of this genome's gene assignments is listed here.
Class: Pathway map

[Citrate cycle, first carbon oxidation, oxaloacetate => 2-oxoglutarate (module M00010, complete in this genome)]
1) Oxaloacetate + Acetyl-CoA => Citrate. Reaction R00351.
2) Citrate => Isocitrate. Citrate <=> cis-Aconitate + H2O (R01325, EC 4.2.1.3). Catalysed by aconitate hydratase A / 2-methylisocitrate dehydratase: acnA (ID128_03125). Then: Isocitrate <=> cis-Aconitate + H2O (R01900, EC 4.2.1.3). Catalysed by aconitate hydratase A / 2-methylisocitrate dehydratase: acnA. Alternatively: Citrate <=> Isocitrate (R01324, EC 4.2.1.3). Catalysed by aconitate hydratase A / 2-methylisocitrate dehydratase: acnA.
3) Isocitrate => 2-Oxoglutarate. Isocitrate + NADP+ <=> Oxalosuccinate + NADPH + H+ (R01899, EC 1.1.1.42). Catalysed by isocitrate dehydrogenase: icd (ID128_01825). Then: Oxalosuccinate <=> 2-Oxoglutarate + CO2 (R00268, EC 1.1.1.42). Catalysed by isocitrate dehydrogenase: icd. Alternatively: Isocitrate + NADP+ <=> 2-Oxoglutarate + CO2 + NADPH + H+ (R00267, EC 1.1.1.42). Catalysed by isocitrate dehydrogenase: icd.

[Pentose phosphate pathway, non-oxidative phase, fructose-6P => ribose-5P (module M00007, partly present)]
1) D-Fructose 6-phosphate + D-Glyceraldehyde 3-phosphate <=> D-Erythrose 4-phosphate + D-Xylulose 5-phosphate (R01067, EC 2.2.1.1). Catalysed by transketolase: tkt (ID128_06000).
2) D-Erythrose 4-phosphate + D-Fructose 6-phosphate <=> Sedoheptulose 7-phosphate + D-Glyceraldehyde 3-phosphate. Sedoheptulose 7-phosphate + D-Glyceraldehyde 3-phosphate <=> D-Erythrose 4-phosphate + D-Fructose 6-phosphate (R08575, EC 2.2.1.2). Catalysed by transaldolase: fsa (ID128_02510).
3) Sedoheptulose 7-phosphate + D-Glyceraldehyde 3-phosphate <=> D-Ribose 5-phosphate + D-Xylulose 5-phosphate (R01641, EC 2.2.1.1). Catalysed by transketolase: tkt.
4) D-Xylulose 5-phosphate <=> D-Ribulose 5-phosphate. Reaction R01529.
5) D-Ribulose 5-phosphate <=> D-Ribose 5-phosphate. Reaction R01056.

[Further reactions]
- LL-2,6-Diaminoheptanedioate <=> meso-2,6-Diaminoheptanedioate (R02735, EC 5.1.1.7). Catalysed by diaminopimelate epimerase: dapF (ID128_00865).
- 2,3,4,5-Tetrahydrodipicolinate => N-Succinyl-2-L-amino-6-oxoheptanedioate. Succinyl-CoA + 2,3,4,5-Tetrahydrodipicolinate + H2O <=> CoA + N-Succinyl-2-L-amino-6-oxoheptanedioate (R04365, EC 2.3.1.117). Catalysed by 2,3,4,5-tetrahydropyridine-2,6-dicarboxylate N-succinyltransferase: dapD (ID128_00680).
- N-Succinyl-LL-2,6-diaminoheptanedioate => LL-2,6-Diaminoheptanedioate. N-Succinyl-LL-2,6-diaminoheptanedioate + H2O <=> Succinate + LL-2,6-Diaminoheptanedioate (R02734, EC 3.5.1.18). Catalysed by succinyl-diaminopimelate desuccinylase: dapE (ID128_03630).
- N-Acetyl-L-glutamate => N-Acetyl-L-glutamate 5-phosphate. ATP + N-Acetyl-L-glutamate <=> ADP + N-Acetyl-L-glutamate 5-phosphate (R02649, EC 2.7.2.8). Catalysed by acetylglutamate kinase: argB (ID128_05890).
- D-Glyceraldehyde 3-phosphate <=> 3-Phospho-D-glyceroyl phosphate. D-Glyceraldehyde 3-phosphate + Orthophosphate + NAD+ <=> 3-Phospho-D-glyceroyl phosphate + NADH + H+ (R01061, EC 1.2.1.12). Catalysed by glyceraldehyde 3-phosphate dehydrogenase (phosphorylating): gap (ID128_05470).
- 3-Phospho-D-glycerate <=> 2-Phospho-D-glycerate. 2-Phospho-D-glycerate <=> 3-Phospho-D-glycerate (R01518, EC 5.4.2.12). Catalysed by 2,3-bisphosphoglycerate-independent phosphoglycerate mutase: ID128_03945.
- 2-Phospho-D-glycerate <=> Phosphoenolpyruvate. 2-Phospho-D-glycerate <=> Phosphoenolpyruvate + H2O (R00658, EC 4.2.1.11). Catalysed by enolase 1/2/3: eno (ID128_01895).
- Glycine <=> L-Serine. 5,10-Methylenetetrahydrofolate + Glycine + H2O <=> Tetrahydrofolate + L-Serine (R00945, EC 2.1.2.1). Catalysed by glycine hydroxymethyltransferase: ID128_01290.

[Modules complete in this genome]
- Citrate cycle, first carbon oxidation, oxaloacetate => 2-oxoglutarate (M00010)
